C4GEM_v3 (hageman/DigiGEM): Beta oxidation
Organism: an organism or community that the file does not name
7 reactions.

1. 3-hydroxyacyl-CoA dehydrogenase, EC 1.1.1.35
   (S)-3-Hydroxybutanoyl-CoA + NAD+ <=> Acetoacetyl-CoA + NADH  (peroxisome)

2. 3-hydroxyacyl-CoA dehydrogenase, EC 1.1.1.211
   (S)-3-Hydroxyhexadecanoyl-CoA + NAD+ <=> 3-Oxopalmitoyl-CoA + NADH  (peroxisome)

3. 3-hydroxyacyl-CoA dehydrogenase, EC 1.1.1.211
   (S)-3-Hydroxytetradecanoyl-CoA + NAD+ <=> 3-Oxotetradecanoyl-CoA + NADH  (peroxisome)

4. 3-hydroxyacyl-CoA dehydrogenase, EC 1.1.1.211
   (S)-3-Hydroxydodecanoyl-CoA + NAD+ <=> 3-Oxododecanoyl-CoA + NADH  (peroxisome)

5. 3-hydroxyacyl-CoA dehydrogenase, EC 1.1.1.211
   (S)-Hydroxydecanoyl-CoA + NAD+ <=> 3-Oxodecanoyl-CoA + NADH  (peroxisome)

6. 3-hydroxyacyl-CoA dehydrogenase, EC 1.1.1.211
   (S)-Hydroxyoctanoyl-CoA + NAD+ <=> 3-Oxooctanoyl-CoA + NADH  (peroxisome)

7. 3-hydroxyacyl-CoA dehydrogenase, EC 1.1.1.211
   (S)-Hydroxyhexanoyl-CoA + NAD+ <=> 3-Oxohexanoyl-CoA + NADH  (peroxisome)